Styrene degradation in Flavobacterium psychrophilum (strain JIP02/86 / ATCC 49511)
Subsystem of Path2Models BMID000000141616, a genome-scale metabolic model of Flavobacterium psychrophilum (strain JIP02/86 / ATCC 49511). It holds 2 reactions and 3 genes.
The model assigns no subsystems; reactions are grouped by the KEGG pathway of their KEGG reaction, so a group may be only a fragment of its pathway. Arrows are two-way because the pipeline did not curate directions.

1. Homogentisate:oxygen 1,2-oxidoreductase (decyclizing), EC 1.13.11.5
   H(+) + 4-maleylacetoacetate <-> homogentisate + dioxygen  (intracellular)
   Genes: FP0225

2. 4-fumarylacetoacetate fumarylhydrolase, EC 3.7.1.2
   H2O + 4-fumarylacetoacetate(2-) <-> H(+) + acetoacetate + fumarate(2-)  (intracellular)
   Genes: FP0680 or MetaCyc_GJEP_2511_MONOMER

Genes: FP0225, FP0680, MetaCyc_GJEP_2511_MONOMER